Alanine and aspartate metabolism in Staphylococcus lugdunensis HKU09 01
Subsystem of AGORA2 Staphylococcus lugdunensis HKU09 01, a genome-scale metabolic model of Staphylococcus lugdunensis HKU09 01, version 2.01. It holds 9 reactions and 12 genes.

1. L-alanine dehydrogenase, EC 1.4.1.1
   L-alanine + H2O + NAD+ -> H+ + NADH + Ammonium + Pyruvate  (cytosol)
   Genes: 698737.3.1159.peg or 698737.3.2273.peg

2. Alanine Racemase, EC 5.1.1.1
   L-alanine <-> D-alanine  (cytosol)
   Genes: 698737.3.930.peg

3. D-alanine--D-alanine ligase (EC 6.3.2.4)
   2 D-alanine + ATP -> ADP + D-Alanyl-D-alanine + H+ + phosphate  (cytosol)

4. N-Acetyl-L-Aspartate Amidohydrolase, EC 3.5.1.15
   N-acetyl-L-aspartate(2-) + H2O -> Acetate + L-aspartate  (cytosol)
   Genes: g.3016.peg.2116

5. Argininosuccinate Synthase, EC 6.3.4.5
   L-aspartate + ATP + L-citrulline -> AMP + N(omega)-(L-Arginino)succinate + H+ + Diphosphate  (cytosol)
   Genes: 698737.3.1835_23.peg

6. Argininosuccinate Lyase, EC 4.3.2.1
   N(omega)-(L-Arginino)succinate <-> L-arginine + Fumarate  (cytosol)
   Genes: 698737.3.1836_26.peg or 698737.3.997_25.peg

7. L-aspartase, EC 4.3.1.1
   L-aspartate -> Fumarate + Ammonium  (cytosol)
   Genes: 698737.3.peg.1424 or 698737.3.peg.1511

8. Aspartate Transaminase, EC 2.6.1.1
   2-Oxoglutarate + L-aspartate <-> L-glutamate + Oxaloacetate  (cytosol)
   Genes: 698737.3.223.peg or 698737.3.972.peg

9. L-Asparagine Amidohydrolase / Cyanoamino Acid Metabolism / Nitrogen Metabolism Ec:3.5.1.1 Ec:3.5.1.38
   L-asparagine + H2O -> L-aspartate + Ammonium  (cytosol)
   Genes: 698737.3.1367_15.peg